1196179.3 (emmamglass/PATHGENN): Monoterpenoid biosynthesis
Organism: Listeria monocytogenes serotype 1/2a str. 99-6370
3 reactions and 1 gene.
The model file names no subsystems; reactions are grouped by the subsystem or pathway that their identifiers have in BiGG, VMH, KEGG or MetaCyc, so a group may be only a fragment of its pathway.

reaction | equation | compartment | EC | gene rule | PMID
rxn01786_c: (-)-Limonene,NADPH:oxygen oxidoreductase (6-hydroxylating) | NADPH + O2 + H+ + Limonene => (-)-trans-Carveol + H2O + NADP | cytosol | 1.14.13.48 | ag:AAC25032 | -
rxn19263_c: Carveol Dehydrogenase | NADP + (-)-trans-Carveol <=> Carvol + NADPH + H+ | cytosol | 1.1.1.243 | ag:AAC25032 | -
rxn01788_c: (-)-Limonene,NADPH:oxygen oxidoreductase (7-hydroxylating) | NADPH + O2 + H+ + Limonene => Perillyl alcohol + H2O + NADP | cytosol | 1.14.13.49 | ag:AAC25032 | -